One subsystem of AGORA2 Streptococcus salivarius SK126, a genome-scale metabolic model of Streptococcus salivarius SK126, version 2.01: 4 reactions and 7 genes.

1. Oxaloacetate Decarboxylase, EC 1.1.1.38, 1.1.1.40, 4.1.1.-, 4.1.1.3
   H+ + Oxaloacetate → CO2 + Pyruvate  (cytosol)
   Genes: STRSA0001_RS09425 or WP_002886079.1
   KEGG R00219; MetaNetX MNXR102097

2. ATP:(R)-Glycerate 3-Phosphotransferase Ec:2.7.1.31
   ATP + D-glycerate → 3-Phospho-D-glycerate + ADP + H+  (cytosol)
   Genes: (STRSA0001_RS00270 or STRSA0001_RS09055 or WP_002886158.1) or STRSA0001_RS05580
   MetaNetX MNXR2756

3. Isocitrate:NADP+ Oxidoreductase (Decarboxylating) Ec:1.1.1.42
   Isocitrate + NADP+ ⇌ oxalatosuccinate(3-) + H+ + NADPH  (cytosol)
   Genes: STRSA0001_RS02540
   KEGG R01899; MetaNetX MNXR105340

4. Oxalosuccinate:NADP+ Oxidoreductase (Decarboxylating) Ec:1.1.1.42
   oxalatosuccinate(3-) + H+ → 2-Oxoglutarate + CO2  (cytosol)
   Genes: STRSA0001_RS02540
   KEGG R00268; MetaNetX MNXR105305

Genes: STRSA0001_RS09425, WP_002886079.1, STRSA0001_RS02540, STRSA0001_RS00270, STRSA0001_RS09055, WP_002886158.1, STRSA0001_RS05580

Subsystem: Unassigned